AGORA2 Salmonella enterica subsp enterica serovar Enteritidis str 648902 6 8: Vitamin B6 metabolism
Organism: Salmonella enterica subsp enterica serovar Enteritidis str 648902 6 8
15 reactions and 21 genes.

1. Erythrose 4-phosphate dehydrogenase (E4PD), EC 1.2.1.72
   D-Erythrose 4-phosphate + Water + Nicotinamide adenine dinucleotide <=> 4-Phospho-D-erythronate + 2 proton + Nicotinamide adenine dinucleotide - reduced  (cytosol)
   Genes: SEEE0268_RS31005 or (WP_000218333.1 or SEEE0268_RS36800)

2. Erythronate 4-phosphate (4per) dehydrogenase (PERD), EC 1.1.1.290
   4-Phospho-D-erythronate + Nicotinamide adenine dinucleotide <=> proton + Nicotinamide adenine dinucleotide - reduced + 2-Oxo-3-hydroxy-4-phosphobutanoate  (cytosol)
   Genes: 984225.3.589_3.peg

3. O-Phospho-4-hydroxy-L-threonine:2-oxoglutarate aminotransferase (OHPBAT), EC 2.6.1.52
   L-glutamate + 2-Oxo-3-hydroxy-4-phosphobutanoate <=> 2-Oxoglutarate + O-Phospho-4-hydroxy-L-threonine  (cytosol)
   Genes: 984225.3.513.peg

4. 4-Hydroxy-L-threonine synthase (4HTHRS), EC 4.2.3.1
   Water + O-Phospho-4-hydroxy-L-threonine => 4-Hydroxy-L-threonine + hydrogenphosphate  (cytosol)
   Genes: SEEE0268_RS44630 or WP_000781109.1

5. NAD-dependent threonine 4-phosphate dehydrogenase (PHTHRDH), EC 1.1.1.262
   Nicotinamide adenine dinucleotide + O-Phospho-4-hydroxy-L-threonine <=> 2-Amino-3-oxo-4-phosphonooxybutyrate + proton + Nicotinamide adenine dinucleotide - reduced  (cytosol)
   Genes: 984225.3.2158_6.peg

6. 4-hydroxythreonine-4-phosphate dehydrogenase (AMOPBHL), EC 1.1.1.262
   2-Amino-3-oxo-4-phosphonooxybutyrate + proton => 3-Amino-2-oxopropyl phosphate + Carbon dioxide  (cytosol)
   Genes: SEEE0268_RS34605 or SEEE0268_RS34980

7. pyridoxine 5-phosphate synthase (PDX5PSYN), EC 2.6.99.2
   3-Amino-2-oxopropyl phosphate + 1-deoxy-D-xylulose 5-phosphate => 2 Water + proton + Pyridoxine 5-phosphate + hydrogenphosphate  (cytosol)
   Genes: 984225.3.3017.peg

8. Pyridoxine 5-Phosphate Oxidase (PDX5PO), EC 1.4.3.5
   O2 + Pyridoxine 5-phosphate => Hydrogen peroxide + Pyridoxal 5-phosphate  (cytosol)
   Genes: 984225.3.727.peg

9. Pyridoxal 5-Phosphate Phosphatase (PYDXPP), EC 3.1.3.74
   Water + Pyridoxal 5-phosphate => hydrogenphosphate + Pyridoxal  (cytosol)
   Genes: 984225.3.2052_16.peg or 984225.3.3602_16.peg

10. Pyridoxal Kinase (PYDXK), EC 2.7.1.35
   ATP + Pyridoxal => ADP + proton + Pyridoxal 5-phosphate  (cytosol)
   Genes: 984225.3.205_11.peg or 984225.3.725_11.peg

11. pyridoxine 5-phosphate oxidase (anaerboic (PDX5PO2), EC 1.4.3.5
   Nicotinamide adenine dinucleotide + Pyridoxine 5-phosphate => proton + Nicotinamide adenine dinucleotide - reduced + Pyridoxal 5-phosphate  (cytosol)

12. 4-(phosphonooxy)threonine:NAD oxidoreductase (POTOR)
   Nicotinamide adenine dinucleotide + O-Phospho-4-hydroxy-L-threonine <=> 3-Amino-2-oxopropyl phosphate + Carbon dioxide + Nicotinamide adenine dinucleotide - reduced  (cytosol)
   Genes: SEEE0268_RS34605 or SEEE0268_RS34980

13. Pyridoxamine Kinase (PYDAMK), EC 2.7.1.35
   ATP + Pyridoxamine => ADP + proton + Pyridoxamine 5-phosphate  (cytosol)
   Genes: (SEEE0268_RS25610 or SEEE0268_RS28055) or (SEEE0268_RS44635 or WP_000241685.1)

14. Pyridoxamine 5-Phosphate Oxidase (PYAM5POr), EC 1.4.3.5
   Water + O2 + Pyridoxamine 5-phosphate => Hydrogen peroxide + Ammonium + Pyridoxal 5-phosphate  (cytosol)
   Genes: SEEE0268_RS28065

15. Pyridoxine Kinase (PYDXNK), EC 2.7.1.35
   ATP + Pyridoxine => ADP + proton + Pyridoxine 5-phosphate  (cytosol)
   Genes: (SEEE0268_RS25610 or SEEE0268_RS28055) or (SEEE0268_RS44635 or WP_000241685.1)

Genes: SEEE0268_RS44630, WP_000781109.1, SEEE0268_RS34605, SEEE0268_RS34980, SEEE0268_RS31005, WP_000218333.1, SEEE0268_RS36800, 984225.3.513.peg, 984225.3.727.peg, 984225.3.3017.peg, 984225.3.589_3.peg, 984225.3.2158_6.peg, SEEE0268_RS28065, SEEE0268_RS25610, SEEE0268_RS28055, SEEE0268_RS44635, WP_000241685.1, 984225.3.205_11.peg, 984225.3.725_11.peg, 984225.3.2052_16.peg, 984225.3.3602_16.peg